A KEGG organism pathway
Organism: Metabacillus sp. B2-18 (Prokaryotes > Bacteria > Bacilli > Metabacillus) (part 5 of 8)
The steps and any description are KEGG's general ones. This genome's genes are matched to them by orthology.

Reaction sequence 68 (genes listed for only part of it):
3) 5-Hydroxyisourate <=> 5-Hydroxy-2-oxo-4-ureido-2,5-dihydro-1H-imidazole-5-carboxylate. 5-Hydroxyisourate + H2O <=> 5-Hydroxy-2-oxo-4-ureido-2,5-dihydro-1H-imidazole-5-carboxylate (R06601, EC 3.5.2.17). Catalysed by 5-hydroxyisourate hydrolase: uraH (LPC09_06440).
4) 5-Hydroxy-2-oxo-4-ureido-2,5-dihydro-1H-imidazole-5-carboxylate <=> (S)-Allantoin. 5-Hydroxy-2-oxo-4-ureido-2,5-dihydro-1H-imidazole-5-carboxylate <=> (S)-Allantoin + CO2 (R06604, EC 4.1.1.97). Catalysed by 2-oxo-4-hydroxy-4-carboxy-5-ureidoimidazoline decarboxylase: uraD (LPC09_06430), uraD (LPC09_14820); urate oxidase / 2-oxo-4-hydroxy-4-carboxy-5-ureidoimidazoline decarboxylase: pucL.
5) (S)-Allantoin <=> Allantoate. (S)-Allantoin + H2O <=> Allantoate (R02425, EC 3.5.2.5). Catalysed by allantoinase: LPC09_06485.
6) Allantoate <=> Urea. Reaction R02422. No gene is listed for this step.

Reaction sequence 69 (genes listed for only part of it):
1) UDP <=> dUDP. Reaction R02018 (LPC09_03625, LPC09_03620, LPC09_19165), as in step 7 of reaction sequence 19.
2) dUDP <=> dUTP. Reaction R02331 (ndk), as in step 8 of reaction sequence 19.
3) dUTP <=> dUMP. Reaction R02100. No gene is listed for this step.
4) dUMP <=> dTMP. dUMP + 5,10-Methylenetetrahydrofolate <=> Dihydrofolate + dTMP (R02101, EC 2.1.1.45). Catalysed by thymidylate synthase: LPC09_15520.
5) dTMP <=> dTDP. ATP + dTMP <=> ADP + dTDP (R02094, EC 2.7.4.9). Catalysed by dTMP kinase: tmk (LPC09_00195).
6) dTDP <=> dTTP. ATP + dTDP <=> ADP + dTTP (R02093, EC 2.7.4.6). Catalysed by nucleoside-diphosphate kinase: ndk.

Reaction sequence 70 (genes listed for only part of it):
1) D-Glucuronate <=> D-Fructuronate (R01482, EC 5.3.1.12). Catalysed by glucuronate isomerase: uxaC.
2) D-Fructuronate <=> D-Mannonate. Reaction R02454. No gene is listed for this step.
3) D-Mannonate <=> 2-Dehydro-3-deoxy-D-gluconate. D-Mannonate <=> 2-Dehydro-3-deoxy-D-gluconate + H2O (R05606, EC 4.2.1.8). Catalysed by mannonate dehydratase: uxuA (LPC09_05945).
4) 2-Dehydro-3-deoxy-D-gluconate <=> 2-Dehydro-3-deoxy-6-phospho-D-gluconate. Reaction R01541 (LPC09_05935), as in step 4 of reaction sequence 32.
5) 2-Dehydro-3-deoxy-6-phospho-D-gluconate <=> Pyruvate + D-Glyceraldehyde 3-phosphate. Reaction R05605 (LPC09_05940), as in step 5 of reaction sequence 32.

Reaction sequence 71:
1) Chorismate <=> Prephenate (R01715, EC 5.4.99.5). Catalysed by chorismate mutase: aroH (LPC09_16065); chorismate mutase: LPC09_18220; 3-deoxy-7-phosphoheptulonate synthase / chorismate mutase: LPC09_19095.
2) Prephenate <=> Phenylpyruvate. Prephenate <=> Phenylpyruvate + H2O + CO2 (R01373, EC 4.2.1.51). Catalysed by prephenate dehydratase: pheA (LPC09_18215).
3) Phenylpyruvate <=> L-Phenylalanine. L-Phenylalanine + 2-Oxoglutarate <=> Phenylpyruvate + L-Glutamate (R00694, EC 2.6.1.9). Catalysed by histidinol-phosphate aminotransferase: hisC.

Reaction sequence 72:
1) Chorismate <=> Prephenate. Reaction R01715 (aroH, LPC09_18220, LPC09_19095), as in step 1 of reaction sequence 71.
2) Prephenate <=> 3-(4-Hydroxyphenyl)pyruvate. Prephenate + NAD+ <=> 3-(4-Hydroxyphenyl)pyruvate + CO2 + NADH + H+ (R01728, EC 1.3.1.12). Catalysed by prephenate dehydrogenase: LPC09_16025.
3) 3-(4-Hydroxyphenyl)pyruvate <=> L-Tyrosine. L-Tyrosine + 2-Oxoglutarate <=> 3-(4-Hydroxyphenyl)pyruvate + L-Glutamate (R00734, EC 2.6.1.9). Catalysed by histidinol-phosphate aminotransferase: hisC.

Reaction sequence 73:
1) Propanoyl-CoA <=> (S)-Methylmalonyl-CoA. ATP + Propanoyl-CoA + HCO3- <=> ADP + Orthophosphate + (S)-Methylmalonyl-CoA (R01859, EC 6.4.1.3). Catalysed by propionyl-CoA carboxylase beta subunit: LPC09_16780.
2) (S)-Methylmalonyl-CoA <=> (R)-Methylmalonyl-CoA. (R)-Methylmalonyl-CoA <=> (S)-Methylmalonyl-CoA (R02765, EC 5.1.99.1). Catalysed by methylmalonyl-CoA/ethylmalonyl-CoA epimerase: mce (LPC09_16785).
3) (R)-Methylmalonyl-CoA <=> Succinyl-CoA (R00833, EC 5.4.99.2). Catalysed by methylmalonyl-CoA mutase: scpA (LPC09_16830), LPC09_16835.

Reaction sequence 74 (genes listed for only part of it):
1) Pyruvate <=> (R)-2-Methylmalate. Reaction R07399. No gene is listed for this step.
2) (R)-2-Methylmalate <=> 2-Methylmaleate. (R)-2-Methylmalate <=> 2-Methylmaleate + H2O (R03896, EC 4.2.1.35). Catalysed by 3-isopropylmalate/(R)-2-methylmalate dehydratase large subunit: leuC; 3-isopropylmalate/(R)-2-methylmalate dehydratase small subunit: leuD.
3) 2-Methylmaleate <=> D-erythro-3-Methylmalate. 2-Methylmaleate + H2O <=> D-erythro-3-Methylmalate (R03898, EC 4.2.1.35). Catalysed by 3-isopropylmalate/(R)-2-methylmalate dehydratase large subunit: leuC; 3-isopropylmalate/(R)-2-methylmalate dehydratase small subunit: leuD.
4) D-erythro-3-Methylmalate <=> 2-Oxobutanoate. 2-Oxobutanoate + CO2 + NADH + H+ <=> D-erythro-3-Methylmalate + NAD+ (R00994, EC 1.1.1.85). Catalysed by 3-isopropylmalate dehydrogenase: leuB.

Reaction sequence 75 (genes listed for only part of it):
1) L-Methionine <=> S-Adenosyl-L-methionine. Reaction R00177 (metK), as in step 1 of reaction sequence 8.
2) S-Adenosyl-L-methionine <=> S-Adenosyl-L-homocysteine. Reaction R10404. No gene is listed for this step.
3) S-Adenosyl-L-homocysteine <=> S-Ribosyl-L-homocysteine. S-Adenosyl-L-homocysteine + H2O <=> S-Ribosyl-L-homocysteine + Adenine (R00194, EC 3.2.2.9). Catalysed by adenosylhomocysteine nucleosidase: mtnN.
4) S-Ribosyl-L-homocysteine <=> L-Homocysteine. S-Ribosyl-L-homocysteine <=> (S)-4,5-Dihydroxypentane-2,3-dione + L-Homocysteine (R01291, EC 4.4.1.21). Catalysed by S-ribosylhomocysteine lyase: LPC09_19510.
5) L-Homocysteine <=> L-Cystathionine. Reaction R10305. No gene is listed for this step.
6) L-Cystathionine <=> L-Cysteine. Reaction R01001. No gene is listed for this step.

Reaction sequence 76 (genes listed for only part of it):
1) Betaine <=> N,N-Dimethylglycine. Reaction R13016. No gene is listed for this step.
2) N,N-Dimethylglycine <=> Sarcosine. Reaction R01564 or R01565 or R13028. No gene is listed for this step.
3) Sarcosine <=> Glycine. Sarcosine + H2O + Oxygen <=> Glycine + Formaldehyde + Hydrogen peroxide (R00610, EC 1.5.3.1). Catalysed by sarcosine oxidase: solA (LPC09_12760), solA (LPC09_25200).
4) Glycine <=> L-Serine. Reaction R00945 (LPC09_24230), as in step 1 of reaction sequence 36.
5) L-Serine <=> Pyruvate. L-Serine <=> Pyruvate + Ammonia (R00220, EC 4.3.1.17, 4.3.1.19). Catalysed by L-serine dehydratase: sdaAB (LPC09_09495), sdaAA (LPC09_09500); threonine dehydratase: ilvA (LPC09_05565), ilvA (LPC09_15480).

Reaction sequence 77 (genes listed for only part of it):
1) GMP <=> Guanosine. GMP + H2O <=> Guanosine + Orthophosphate (R01227, EC 3.1.3.5). Catalysed by 5'-nucleotidase: LPC09_14995, LPC09_25110.
2) Guanosine <=> Guanine. Guanosine + Orthophosphate <=> Guanine + alpha-D-Ribose 1-phosphate (R02147, EC 2.4.2.1). Catalysed by purine-nucleoside phosphorylase: LPC09_16550, LPC09_23015; purine-nucleoside phosphorylase: deoD; purine-nucleoside/S-methyl-5'-thioadenosine phosphorylase / adenosine deaminase: pgeF; purine/pyrimidine-nucleoside phosphorylase: LPC09_14500.
3) Guanine <=> Xanthine. Reaction R01676. No gene is listed for this step.
4) Xanthine <=> Urate. Reaction R02103 (LPC09_14835, LPC09_14825), as in step 7 of reaction sequence 67.

Reaction sequence 78 (genes listed for only part of it):
1) 5-(2-Hydroxyethyl)-4-methylthiazole <=> 4-Methyl-5-(2-phosphooxyethyl)thiazole. Reaction R04448. No gene is listed for this step.
2) New starting compound: 4-Amino-5-hydroxymethyl-2-methylpyrimidine <=> 4-Amino-2-methyl-5-(phosphooxymethyl)pyrimidine. ATP + 4-Amino-5-hydroxymethyl-2-methylpyrimidine <=> ADP + 4-Amino-2-methyl-5-(phosphooxymethyl)pyrimidine (R03471, EC 2.7.1.49). Catalysed by hydroxymethylpyrimidine/phosphomethylpyrimidine kinase: thiD.
3) 4-Amino-2-methyl-5-(phosphooxymethyl)pyrimidine <=> 4-Amino-5-hydroxymethyl-2-methylpyrimidine diphosphate. Reaction R04509 (thiD), as in step 7 of reaction sequence 18.
4) 4-Amino-5-hydroxymethyl-2-methylpyrimidine diphosphate + 4-Methyl-5-(2-phosphooxyethyl)thiazole <=> Thiamin monophosphate. 4-Amino-5-hydroxymethyl-2-methylpyrimidine diphosphate + 4-Methyl-5-(2-phosphooxyethyl)thiazole <=> Diphosphate + Thiamin monophosphate (R03223, EC 2.5.1.3). Catalysed by thiamine-phosphate pyrophosphorylase: thiE.

Reaction sequence 79 (genes listed for only part of it):
1) UDP-N-acetyl-alpha-D-glucosamine <=> UDP-N-acetyl-2-amino-2-deoxy-D-glucuronate. UDP-N-acetyl-alpha-D-glucosamine + 2 NAD+ + H2O <=> UDP-N-acetyl-2-amino-2-deoxy-D-glucuronate + 2 NADH + 2 H+ (R00421, EC 1.1.1.136). Catalysed by UDP-N-acetyl-D-glucosamine dehydrogenase: LPC09_22660.
2) UDP-N-acetyl-2-amino-2-deoxy-D-glucuronate <=> UDP-2-acetamido-2-deoxy-alpha-D-ribo-hex-3-uluronate. UDP-N-acetyl-2-amino-2-deoxy-D-glucuronate + NAD+ <=> UDP-2-acetamido-2-deoxy-alpha-D-ribo-hex-3-uluronate + NADH + H+ (R10140, EC 1.1.1.335). Catalysed by UDP-N-acetyl-2-amino-2-deoxyglucuronate dehydrogenase: LPC09_22665.
3) UDP-2-acetamido-2-deoxy-alpha-D-ribo-hex-3-uluronate <=> UDP-2-acetamido-3-amino-2,3-dideoxy-alpha-D-glucuronate. Reaction R10141. No gene is listed for this step.
4) UDP-2-acetamido-3-amino-2,3-dideoxy-alpha-D-glucuronate <=> UDP-2,3-diacetamido-2,3-dideoxy-alpha-D-glucuronate. Reaction R10100. No gene is listed for this step.
5) UDP-2,3-diacetamido-2,3-dideoxy-alpha-D-glucuronate <=> UDP-2,3-diacetamido-2,3-dideoxy-alpha-D-mannuronate (R09600, EC 5.1.3.23). Catalysed by UDP-GlcNAc3NAcA epimerase: wecB (LPC09_22640).

Reaction sequence 80:
1) Starch <=> D-Glucose 1-phosphate. Starch + Orthophosphate <=> Amylose + D-Glucose 1-phosphate (R02111, EC 2.4.1.1). Catalysed by glycogen phosphorylase: LPC09_19625; pullulanase: pulA (LPC09_19220).
2) D-Glucose 1-phosphate <=> D-Glucose 6-phosphate (R08639, EC 5.4.2.2). Catalysed by phosphoglucomutase: LPC09_03405.

Reaction sequence 81 (genes listed for only part of it):
1) D-Glucose 1-phosphate <=> dTDP-glucose. dTTP + D-Glucose 1-phosphate <=> Diphosphate + dTDP-glucose (R02328, EC 2.7.7.24). Catalysed by glucose-1-phosphate thymidylyltransferase: rfbA (LPC09_17295).
2) dTDP-glucose <=> dTDP-4-oxo-6-deoxy-D-glucose. dTDP-glucose <=> dTDP-4-oxo-6-deoxy-D-glucose + H2O (R06513, EC 4.2.1.46). Catalysed by dTDP-glucose 4,6-dehydratase: rfbB (LPC09_17290).
3) dTDP-4-oxo-6-deoxy-D-glucose <=> dTDP-4-dehydro-beta-L-rhamnose. Reaction R06514. No gene is listed for this step.
4) dTDP-4-dehydro-beta-L-rhamnose <=> dTDP-L-rhamnose. Reaction R02777. No gene is listed for this step.

Further reactions:
- trans,trans-Farnesyl diphosphate <=> Presqualene diphosphate. 2 trans,trans-Farnesyl diphosphate <=> Diphosphate + Presqualene diphosphate (R00702, EC 2.5.1.21, 2.5.1.96). Catalysed by farnesyl-diphosphate farnesyltransferase: LPC09_14030; 4,4'-diapophytoene synthase: LPC09_04535.
- Presqualene diphosphate <=> Squalene. Presqualene diphosphate + NADPH + H+ <=> Diphosphate + Squalene + NADP+ (R02872, EC 2.5.1.21). Catalysed by farnesyl-diphosphate farnesyltransferase: LPC09_14030.
- Catechol <=> 2-Hydroxymuconate semialdehyde. Catechol + Oxygen <=> 2-Hydroxymuconate semialdehyde (R00816, EC 1.13.11.2). Catalysed by catechol 2,3-dioxygenase: LPC09_10640.
- 4-Hydroxy-2-oxopentanoate <=> Pyruvate + Acetaldehyde. Acetaldehyde + Pyruvate <=> 4-Hydroxy-2-oxopentanoate (R00750, EC 4.1.3.39). Catalysed by 4-hydroxy 2-oxovalerate aldolase: LPC09_11060.
- 4-Methylcatechol <=> 2-Hydroxy-5-methyl-cis,cis-muconic semialdehyde. 4-Methylcatechol + Oxygen <=> 2-Hydroxy-5-methyl-cis,cis-muconic semialdehyde (R05295, EC 1.13.11.2). Catalysed by catechol 2,3-dioxygenase: LPC09_10640.
- 3-Oxo-OPC8-CoA <=> OPC6-CoA. OPC6-CoA + Acetyl-CoA <=> CoA + 3-Oxo-OPC8-CoA (R07891, EC 2.3.1.16). Catalysed by acetyl-CoA acyltransferase: LPC09_20970.
- 3-Oxo-OPC6-CoA <=> OPC4-CoA. OPC4-CoA + Acetyl-CoA <=> CoA + 3-Oxo-OPC6-CoA (R07895, EC 2.3.1.16). Catalysed by acetyl-CoA acyltransferase: LPC09_20970.
- 3-Oxo-OPC4-CoA <=> (+)-7-Isojasmonic acid CoA. (+)-7-Isojasmonic acid CoA + Acetyl-CoA <=> CoA + 3-Oxo-OPC4-CoA (R07899, EC 2.3.1.16). Catalysed by acetyl-CoA acyltransferase: LPC09_20970.
- (2S)-Ethylmalonyl-CoA <=> (2R)-Ethylmalonyl-CoA (R09979, EC 5.1.99.1). Catalysed by methylmalonyl-CoA/ethylmalonyl-CoA epimerase: mce.
- 2-Oxoglutarate <=> L-Glutamate. L-Glutamate + NADP+ + H2O <=> 2-Oxoglutarate + Ammonia + NADPH + H+ (R00248, EC 1.4.1.13, 1.4.1.4). Catalysed by glutamate dehydrogenase (NADP+): gdhA (LPC09_12105); glutamate synthase (NADPH) large chain: gltB (LPC09_14955); glutamate synthase (NADPH) small chain: LPC09_06680, gltD (LPC09_14950).
- D-Erythrose 4-phosphate + Glycerone phosphate <=> Sedoheptulose 1,7-bisphosphate. Sedoheptulose 1,7-bisphosphate <=> Glycerone phosphate + D-Erythrose 4-phosphate (R01829, EC 4.1.2.13). Catalysed by fructose-bisphosphate aldolase, class II: LPC09_24395.
- 15-cis-Phytoene <=> all-trans-Phytofluene. 15-cis-Phytoene + Acceptor <=> all-trans-Phytofluene + Reduced acceptor (R09692, EC 1.3.99.28, 1.3.99.29, 1.3.99.31). Catalysed by phytoene desaturase: crtI (LPC09_04530).
- all-trans-Phytofluene <=> all-trans-zeta-Carotene. all-trans-Phytofluene + Acceptor <=> all-trans-zeta-Carotene + Reduced acceptor (R04787, EC 1.3.99.28, 1.3.99.29, 1.3.99.31). Catalysed by phytoene desaturase: crtI.
- all-trans-zeta-Carotene <=> all-trans-Neurosporene. all-trans-zeta-Carotene + Reduced acceptor + Oxygen <=> all-trans-Neurosporene + 2 H2O + Acceptor (R04798, EC 1.3.99.26, 1.3.99.28, 1.3.99.31). Catalysed by phytoene desaturase: crtI.
- all-trans-Neurosporene <=> Lycopene. all-trans-Neurosporene + Reduced acceptor + Oxygen <=> Lycopene + Acceptor + 2 H2O (R04800, EC 1.3.99.26, 1.3.99.31). Catalysed by phytoene desaturase: crtI.
- (5S,6S)-6-Amino-5-hydroxycyclohexa-1,3-diene-1-carboxylate <=> (1R,6S)-6-Amino-5-oxocyclohex-2-ene-1-carboxylate (R09707, EC 5.3.3.17). Catalysed by trans-2,3-dihydro-3-hydroxyanthranilate isomerase: LPC09_07625.
- Hydroxypyruvate <=> D-Glycerate. D-Glycerate + NAD+ <=> Hydroxypyruvate + NADH + H+ (R01388, EC 1.1.1.26, 1.1.1.81). Catalysed by glyoxylate reductase: LPC09_20785; glyoxylate/hydroxypyruvate/2-ketogluconate reductase: LPC09_06775.
- D-Glycerate <=> 2-Phospho-D-glycerate. D-Glycerate + ATP <=> 2-Phospho-D-glycerate + ADP (R08572, EC 2.7.1.165). Catalysed by glycerate 2-kinase: LPC09_07490.
- Glycolate + Oxygen <=> Glyoxylate + Hydrogen peroxide (R00475, EC 1.1.3.15). Catalysed by glycolate dehydrogenase FAD-linked subunit: glcD (LPC09_05270); glycolate dehydrogenase iron-sulfur subunit: LPC09_05265, LPC09_11380.
- Hydroxypyruvate <=> D-Glycerate. D-Glycerate + NADP+ <=> Hydroxypyruvate + NADPH + H+ (R01392, EC 1.1.1.79, 1.1.1.81). Catalysed by glyoxylate/hydroxypyruvate/2-ketogluconate reductase: LPC09_06775.
- Uridine <=> alpha-D-Ribose 1-phosphate. Uridine + Orthophosphate <=> Uracil + alpha-D-Ribose 1-phosphate (R01876, EC 2.4.2.2). Catalysed by pyrimidine-nucleoside phosphorylase: LPC09_16545; purine/pyrimidine-nucleoside phosphorylase: LPC09_14500.
- D-Ribulose 1-phosphate <=> Glycerone phosphate. D-Ribulose 1-phosphate <=> Glycerone phosphate + Glycolaldehyde (R12696, EC 4.1.2.17). Catalysed by L-fuculose-phosphate aldolase: LPC09_16320.
- 2-Methoxy-6-all-trans-polyprenyl-1,4-benzoquinol <=> 5-Methoxy-2-methyl-3-(all-trans-polyprenyl)benzene-1,4-diol. S-Adenosyl-L-methionine + 2-Methoxy-6-all-trans-polyprenyl-1,4-benzoquinol <=> S-Adenosyl-L-homocysteine + 5-Methoxy-2-methyl-3-(all-trans-polyprenyl)benzene-1,4-diol (R09737, EC 2.1.1.201). Catalysed by demethylmenaquinone methyltransferase / 2-methoxy-6-polyprenyl-1,4-benzoquinol methylase: LPC09_16095.
- UDP-glucose <=> UDP-glucuronate. UDP-glucose + H2O + 2 NAD+ <=> UDP-glucuronate + 2 NADH + 2 H+ (R00286, EC 1.1.1.22). Catalysed by UDPglucose 6-dehydrogenase: LPC09_23330.
- D-Xylulose <=> D-Xylulose 5-phosphate. ATP + D-Xylulose <=> ADP + D-Xylulose 5-phosphate (R01639, EC 2.7.1.17). Catalysed by xylulokinase: xylB (LPC09_03130), LPC09_16345.
- trans-3-Hydroxycinnamate <=> trans-2,3-Dihydroxycinnamate. trans-3-Hydroxycinnamate + Oxygen + NADH + H+ <=> trans-2,3-Dihydroxycinnamate + H2O + NAD+ (R06787, EC 1.14.13.127). Catalysed by 3-(3-hydroxy-phenyl)propionate hydroxylase: LPC09_05735.
- 2-(1,2-Epoxy-1,2-dihydrophenyl)acetyl-CoA <=> 2-Oxepin-2(3H)-ylideneacetyl-CoA (R09837, EC 5.3.3.18). Catalysed by 2-(1,2-epoxy-1,2-dihydrophenyl)acetyl-CoA isomerase: LPC09_08245.
- 3-Oxo-5,6-dehydrosuberyl-CoA <=> 5-Carboxy-2-pentenoyl-CoA. 3-Oxo-5,6-dehydrosuberyl-CoA + CoA <=> 5-Carboxy-2-pentenoyl-CoA + Acetyl-CoA (R09839, EC 2.3.1.223). Catalysed by 2-(1,2-epoxy-1,2-dihydrophenyl)acetyl-CoA isomerase: LPC09_08245.
- (3S)-3-Hydroxyadipyl-CoA <=> 3-Oxoadipyl-CoA. (3S)-3-Hydroxyadipyl-CoA + NAD+ <=> 3-Oxoadipyl-CoA + NADH + H+ (R06941, EC 1.1.1.157). Catalysed by 3-hydroxybutyryl-CoA dehydrogenase: LPC09_05695, LPC09_08215, LPC09_24520.
- 3-Oxoadipyl-CoA <=> Succinyl-CoA. Succinyl-CoA + Acetyl-CoA <=> CoA + 3-Oxoadipyl-CoA (R00829, EC 2.3.1.16). Catalysed by acetyl-CoA acyltransferase: LPC09_20970.
- D-Fructose 6-phosphate <=> D-Mannose 6-phosphate. D-Mannose 6-phosphate <=> D-Fructose 6-phosphate (R00772, EC 5.3.1.8). Catalysed by mannose-6-phosphate isomerase: manA (LPC09_05530), manA (LPC09_21975).
- N-Acetyl-L-citrulline <=> L-Citrulline. N-Acetyl-L-citrulline + H2O <=> Acetate + L-Citrulline (R09107, EC 3.5.1.16). Catalysed by acetylornithine deacetylase: LPC09_07140.
- Anthraniloyl-CoA <=> 2-Methylquinolin-4-ol. Anthraniloyl-CoA + 2 Malonyl-CoA <=> 2-Methylquinolin-4-ol + 3 CO2 + 3 CoA (R12049, EC 2.3.1.-). Catalysed by acyl carrier protein: acpP (LPC09_09530).
- Indoleglycerol phosphate <=> Indole. Indoleglycerol phosphate <=> Indole + D-Glyceraldehyde 3-phosphate (R02340, EC 4.2.1.20). Catalysed by tryptophan synthase alpha chain: trpA; tryptophan synthase beta chain: trpB.
- 2,3,4,5-Tetrahydrodipicolinate <=> LL-2,6-Diaminoheptanedioate. LL-2,6-Diaminoheptanedioate + 2-Oxoglutarate <=> 2,3,4,5-Tetrahydrodipicolinate + L-Glutamate + H2O (R07613, EC 2.6.1.83). Catalysed by LL-diaminopimelate aminotransferase: LPC09_14875.
- Acetate <=> Acetyl-CoA. ATP + Acetate + CoA <=> AMP + Diphosphate + Acetyl-CoA (R00235, EC 6.2.1.1). Catalysed by acetyl-CoA synthetase: LPC09_19005, acsA (LPC09_19070).
- 5,10-Methylenetetrahydrofolate <=> 5-Methyltetrahydrofolate. 5-Methyltetrahydrofolate + NAD+ <=> 5,10-Methylenetetrahydrofolate + NADH + H+ (R07168, EC 1.5.1.54). Catalysed by methionine synthase / methylenetetrahydrofolate reductase (NADH): LPC09_04605.
- 2-Oxo-3-hydroxy-4-phosphobutanoate <=> O-Phospho-4-hydroxy-L-threonine. O-Phospho-4-hydroxy-L-threonine + 2-Oxoglutarate <=> 2-Oxo-3-hydroxy-4-phosphobutanoate + L-Glutamate (R05085, EC 2.6.1.52). Catalysed by phosphoserine aminotransferase: serC.
- Thiamin monophosphate <=> Thiamine. Thiamin monophosphate + H2O <=> Thiamine + Orthophosphate (R02135, EC 3.1.3.1, 3.1.3.100). Catalysed by alkaline phosphatase: LPC09_26835; ribosome biogenesis GTPase / thiamine phosphate phosphatase: rsgA (LPC09_09455).
- Thiamine <=> Thiamin diphosphate. ATP + Thiamine <=> AMP + Thiamin diphosphate (R00619, EC 2.7.6.2). Catalysed by thiamine pyrophosphokinase: LPC09_09470.
- 2-trans,6-trans-Farnesal <=> Farnesoic acid. 2-trans,6-trans-Farnesal + NAD+ + H2O <=> Farnesoic acid + NADH + H+ (R08146, EC 1.2.1.3). Catalysed by aldehyde dehydrogenase (NAD+): LPC09_11215, LPC09_21425.
- Dethiobiotin <=> Biotin. Dethiobiotin + Sulfur donor + 2 S-Adenosyl-L-methionine + 2 e- + 2 H+ <=> Biotin + 2 L-Methionine + 2 5'-Deoxyadenosine (R01078, EC 2.8.1.6). Catalysed by biotin synthase: bioB (LPC09_15400).
- L-Threonine <=> 2-Oxobutanoate. L-Threonine <=> 2-Oxobutanoate + Ammonia (R00996, EC 4.3.1.19). Catalysed by threonine dehydratase: ilvA.
- 7,8-Dihydroneopterin 3'-triphosphate <=> 6-Pyruvoyltetrahydropterin. 7,8-Dihydroneopterin 3'-triphosphate <=> 6-Pyruvoyltetrahydropterin + Triphosphate (R04286, EC 4.2.3.12). Catalysed by 6-pyruvoyltetrahydropterin/6-carboxytetrahydropterin synthase: queD.
- Ammonia <=> L-Glutamine. ATP + L-Glutamate + Ammonia <=> ADP + Orthophosphate + L-Glutamine (R00253, EC 6.3.1.2). Catalysed by glutamine synthetase: glnA (LPC09_10365), glnA (LPC09_10645).
- (2R)-O-Phospho-3-sulfolactate <=> (2R)-3-Sulfolactate. (2R)-O-Phospho-3-sulfolactate + H2O <=> (2R)-3-Sulfolactate + Orthophosphate (R05789, EC 3.1.3.71). Catalysed by 2-phosphosulfolactate phosphatase: LPC09_08230.
- (2R)-3-Sulfolactate <=> 3-Sulfopyruvate. (2R)-3-Sulfolactate + NAD+ <=> 3-Sulfopyruvate + NADH + H+ (R07136, EC 1.1.1.37). Catalysed by malate dehydrogenase: mdh.
- L-Arginine <=> L-Ornithine + Urea. L-Arginine + H2O <=> L-Ornithine + Urea (R00551, EC 3.5.3.1). Catalysed by arginase: rocF (LPC09_07435).
- D-glycero-beta-D-manno-Heptose 1,7-bisphosphate <=> D-glycero-beta-D-manno-Heptose 1-phosphate. D-glycero-beta-D-manno-Heptose 1,7-bisphosphate + H2O <=> D-glycero-beta-D-manno-Heptose 1-phosphate + Orthophosphate (R05647, EC 3.1.3.82). Catalysed by D-glycero-D-manno-heptose 1,7-bisphosphate phosphatase: LPC09_07765.
- 3-Oxopropanoate <=> Acetyl-CoA. 3-Oxopropanoate + CoA + NAD+ <=> Acetyl-CoA + CO2 + NADH + H+ (R00705, EC 1.2.1.18, 1.2.1.27). Catalysed by malonate-semialdehyde dehydrogenase (acetylating) / methylmalonate-semialdehyde dehydrogenase: LPC09_06720.
- 3-Oxopropanoate <=> Acetyl-CoA. 3-Oxopropanoate + CoA + NADP+ <=> Acetyl-CoA + CO2 + NADPH + H+ (R00706, EC 1.2.1.18). Catalysed by malonate-semialdehyde dehydrogenase (acetylating) / methylmalonate-semialdehyde dehydrogenase: LPC09_06720.
- O-Phospho-L-homoserine <=> L-Threonine. O-Phospho-L-homoserine + H2O <=> L-Threonine + Orthophosphate (R01466, EC 4.2.3.1). Catalysed by threonine synthase: thrC (LPC09_20775).
- Reduced FMN <=> FMN. Reduced FMN + NAD+ <=> FMN + NADH + H+ (R05705, EC 1.5.1.39). Catalysed by FMN reductase [NAD(P)H]: LPC09_14975.
- L-Ribulose 5-phosphate <=> D-Xylulose 5-phosphate (R05850, EC 5.1.3.4). Catalysed by L-ribulose-5-phosphate 4-epimerase: araD (LPC09_06245).
- Acetoacetate <=> (R)-3-Hydroxybutanoate. (R)-3-Hydroxybutanoate + NAD+ <=> Acetoacetate + NADH + H+ (R01361, EC 1.1.1.30). Catalysed by 3-hydroxybutyrate dehydrogenase: LPC09_19315.
- 3-Aminopropanal <=> beta-Alanine. 3-Aminopropanal + NAD+ + H2O <=> beta-Alanine + NADH + H+ (R00904, EC 1.2.1.3). Catalysed by aldehyde dehydrogenase (NAD+): LPC09_11215, LPC09_21425.
- D-Glucose 1-phosphate <=> CDP-glucose. CTP + D-Glucose 1-phosphate <=> Diphosphate + CDP-glucose (R00956, EC 2.7.7.33). Catalysed by glucose-1-phosphate cytidylyltransferase: LPC09_12990.
- 1D-myo-Inositol 3-phosphate <=> myo-Inositol. 1D-myo-Inositol 3-phosphate + H2O <=> myo-Inositol + Orthophosphate (R01187, EC 3.1.3.25). Catalysed by myo-inositol-1(or 4)-monophosphatase: LPC09_08860.
- N4-Acetylaminobutanal <=> 4-Acetamidobutanoate. N4-Acetylaminobutanal + NAD+ + H2O <=> 4-Acetamidobutanoate + NADH + H+ (R05050, EC 1.2.1.3). Catalysed by aldehyde dehydrogenase (NAD+): LPC09_11215, LPC09_21425.
- 1-Acyl-sn-glycerol 3-phosphate <=> Phosphatidate. Phosphatidate + CoA <=> 1-Acyl-sn-glycerol 3-phosphate + Acyl-CoA (R02241, EC 2.3.1.51). Catalysed by 1-acyl-sn-glycerol-3-phosphate acyltransferase: LPC09_16180.
- [Lipoyl-carrier protein E2]-N6-octanoyl-L-lysine <=> Enzyme N6-(dihydrolipoyl)lysine. [Lipoyl-carrier protein E2]-N6-octanoyl-L-lysine + [Fe-S] cluster scaffold protein carrying a [4Fe-4S]2+ cluster + 2 S-Adenosyl-L-methionine + 2 Reduced [2Fe-2S] ferredoxin + 8 H+ <=> Enzyme N6-(dihydrolipoyl)lysine + [Fe-S] cluster scaffold protein + 2 Hydrogen sulfide + 4 Fe2+ + 2 L-Methionine + 2 5'-Deoxyadenosine + 2 Oxidized [2Fe-2S] ferredoxin (R12423, EC 2.8.1.8). Catalysed by lipoyl synthase: lipA.
- 2,5-Dioxopentanoate <=> 2-Oxoglutarate. 2,5-Dioxopentanoate + NADP+ + H2O <=> 2-Oxoglutarate + NADPH + H+ (R00264, EC 1.2.1.3). Catalysed by aldehyde dehydrogenase (NAD+): LPC09_11215, LPC09_21425.
- D-glycero-alpha-D-manno-Heptose 1,7-bisphosphate <=> D-glycero-alpha-D-manno-Heptose 1-phosphate. D-glycero-alpha-D-manno-Heptose 1,7-bisphosphate + H2O <=> D-glycero-alpha-D-manno-Heptose 1-phosphate + Orthophosphate (R09771, EC 3.1.3.83). Catalysed by D-glycero-D-manno-heptose 1,7-bisphosphate phosphatase: LPC09_07765.
- alpha-D-Glucose 6-phosphate <=> D-Glucose 1-phosphate. D-Glucose 1-phosphate <=> alpha-D-Glucose 6-phosphate (R00959, EC 5.4.2.2). Catalysed by phosphoglucomutase: LPC09_03405.
- Digalacturonate <=> D-Galacturonate. Digalacturonate + H2O <=> 2 D-Galacturonate (R07413, EC 3.2.1.67). Catalysed by galacturan 1,4-alpha-galacturonidase: LPC09_06170.
- Phosphatidate <=> CDP-diacylglycerol. CTP + Phosphatidate <=> Diphosphate + CDP-diacylglycerol (R01799, EC 2.7.7.41). Catalysed by phosphatidate cytidylyltransferase: LPC09_03750, LPC09_09855.
- L-Arogenate <=> L-Phenylalanine. L-Arogenate <=> L-Phenylalanine + H2O + CO2 (R00691, EC 4.2.1.51). Catalysed by prephenate dehydratase: pheA.
- L-Glutamate 5-semialdehyde <=> L-Glutamate. L-Glutamate 5-semialdehyde + NADP+ + H2O <=> L-Glutamate + NADPH + H+ (R13148, EC 1.2.1.88). Catalysed by 1-pyrroline-5-carboxylate dehydrogenase: pruA (LPC09_01750), pruA (LPC09_06910).
- 2-Amino-4,5-dihydroxy-6-oxo-7-(phosphooxy)heptanoate <=> 3-Amino-4-hydroxybenzoate. 2-Amino-4,5-dihydroxy-6-oxo-7-(phosphooxy)heptanoate <=> 3-Amino-4-hydroxybenzoate + Orthophosphate + 2 H2O (R10469, EC 4.1.99.20). Catalysed by 3-amino-4-hydroxybenzoic acid synthase: LPC09_15060.
- 2,4-Diacetamido-2,4,6-trideoxy-D-mannopyranose <=> N,N'-Diacetyllegionaminate. 2,4-Diacetamido-2,4,6-trideoxy-D-mannopyranose + Phosphoenolpyruvate + H2O <=> N,N'-Diacetyllegionaminate + Orthophosphate (R10304, EC 2.5.1.101). Catalysed by N,N'-diacetyllegionaminate synthase: neuB (LPC09_22465).
- Betaine aldehyde <=> Betaine. Betaine aldehyde + NAD+ + H2O <=> Betaine + NADH + 2 H+ (R02565, EC 1.2.1.8). Catalysed by betaine-aldehyde dehydrogenase: LPC09_24645.
- Betaine aldehyde <=> Betaine. Betaine aldehyde + NADP+ + H2O <=> Betaine + NADPH + 2 H+ (R02566, EC 1.2.1.8). Catalysed by betaine-aldehyde dehydrogenase: LPC09_24645.
- UDP-N-acetyl-alpha-D-glucosamine <=> UDP-N-acetyl-D-mannosamine (R00420, EC 5.1.3.14). Catalysed by UDP-N-acetylglucosamine 2-epimerase (non-hydrolysing): wecB (LPC09_23850).
- Hexadecanoic acid <=> Palmitoyl-CoA. ATP + Hexadecanoic acid + CoA <=> AMP + Palmitoyl-CoA + Diphosphate (R01280, EC 6.2.1.3). Catalysed by long-chain-fatty-acid---CoA ligase: LPC09_03985, LPC09_08205, LPC09_14645, LPC09_18625, LPC09_26845.
- D-Ribose 5-phosphate <=> 5-Phospho-alpha-D-ribose 1-diphosphate. ATP + D-Ribose 5-phosphate <=> AMP + 5-Phospho-alpha-D-ribose 1-diphosphate (R01049, EC 2.7.6.1). Catalysed by ribose-phosphate pyrophosphokinase: LPC09_00310, LPC09_11865.
- D-Ribose 5-phosphate + D-Glyceraldehyde 3-phosphate + L-Glutamine <=> Pyridoxal phosphate. D-Ribose 5-phosphate + D-Glyceraldehyde 3-phosphate + L-Glutamine <=> Pyridoxal phosphate + L-Glutamate + 3 H2O + Orthophosphate (R10089, EC 4.3.3.6). Catalysed by pyridoxal 5'-phosphate synthase pdxS subunit: pdxS (LPC09_00085); pyridoxal 5'-phosphate synthase pdxT subunit: pdxT (LPC09_00090).
- 2-Oxoadipate <=> Glutaryl-CoA. 2-Oxoadipate + CoA + NAD+ <=> Glutaryl-CoA + CO2 + NADH + H+ (R01933, EC 1.2.1.-). Catalysed by dihydrolipoyl dehydrogenase: lpdA; 2-oxoglutarate dehydrogenase E2 component (dihydrolipoamide succinyltransferase): odhB.
- Presqualene diphosphate <=> 4,4'-Diapophytoene. Presqualene diphosphate <=> 4,4'-Diapophytoene + Diphosphate (R09793, EC 2.5.1.96). Catalysed by 4,4'-diapophytoene synthase: LPC09_04535.
- Malonyl-[acyl-carrier protein] + Hexadecanoyl-[acp] <=> 3-Oxostearoyl-[acp]. Hexadecanoyl-[acp] + Malonyl-[acyl-carrier protein] <=> 3-Oxostearoyl-[acp] + Acyl-carrier protein + CO2 (R07762, EC 2.3.1.179). Catalysed by 3-oxoacyl-[acyl-carrier-protein] synthase II: fabF.
- 3-Oxostearoyl-[acp] <=> (3R)-3-Hydroxyoctadecanoyl-[acyl-carrier protein]. 3-Oxostearoyl-[acp] + NADPH + H+ <=> (3R)-3-Hydroxyoctadecanoyl-[acyl-carrier protein] + NADP+ (R07763, EC 1.1.1.100). Catalysed by 3-oxoacyl-[acyl-carrier protein] reductase: LPC09_08170, LPC09_08240, fabG, LPC09_10035, LPC09_18915.
- (3R)-3-Hydroxyoctadecanoyl-[acyl-carrier protein] <=> (2E)-Octadecenoyl-[acp]. (3R)-3-Hydroxyoctadecanoyl-[acyl-carrier protein] <=> (2E)-Octadecenoyl-[acp] + H2O (R07764, EC 2.3.1.-, 4.2.1.-). Catalysed by 3-hydroxyacyl-[acyl-carrier-protein] dehydratase: fabZ.
- (2E)-Octadecenoyl-[acp] <=> Octadecanoyl-[acyl-carrier protein]. (2E)-Octadecenoyl-[acp] + NADH + H+ <=> Octadecanoyl-[acyl-carrier protein] + NAD+ (R07765, EC 1.3.1.9). Catalysed by enoyl-[acyl-carrier protein] reductase I: fabI.
- Octanoic acid <=> [Lipoyl-carrier protein E2]-N6-octanoyl-L-lysine. ATP + Octanoic acid + Lipoyl-carrier protein E2 <=> [Lipoyl-carrier protein E2]-N6-octanoyl-L-lysine + AMP + Diphosphate (R12429, EC 6.3.1.20). Catalysed by lipoate---protein ligase: LPC09_12835.
- Retinol <=> Retinal. Retinol + NAD+ <=> Retinal + NADH + H+ (R02124, EC 1.1.1.1). Catalysed by alcohol dehydrogenase: LPC09_13210; S-(hydroxymethyl)glutathione dehydrogenase / alcohol dehydrogenase: LPC09_05120, LPC09_14925; alcohol dehydrogenase, propanol-preferring: adhP (LPC09_14125).
- CoA <=> Acyl-carrier protein. CoA + Apo-[acyl-carrier protein] <=> Adenosine 3',5'-bisphosphate + Acyl-carrier protein (R01625, EC 2.7.8.7). Catalysed by holo-[acyl-carrier protein] synthase: acpS (LPC09_01175).
- Butanoyl-CoA <=> Acetoacetyl-CoA. Butanoyl-CoA + Acetoacetate <=> Butanoic acid + Acetoacetyl-CoA (R01365, EC 2.8.3.9). Catalysed by acetate CoA/acetoacetate CoA-transferase alpha subunit: LPC09_07130; acetate CoA/acetoacetate CoA-transferase beta subunit: LPC09_07135.
- Acetoacetyl-CoA <=> Acetoacetate. Succinyl-CoA + Acetoacetate <=> Succinate + Acetoacetyl-CoA (R00410, EC 2.8.3.5). Catalysed by 3-oxoacid CoA-transferase subunit A: LPC09_05845; 3-oxoacid CoA-transferase subunit B: LPC09_05850.

This pathway is Metabolic pathways - Metabacillus sp. B2-18.
KEGG pathway mebz01100
